SRR9274583.asm1 (Gibbons-Lab/2021_microbiome_course_data): Transport, Outer Membrane
Organism: an organism or community that the file does not name
18 reactions.
The model file names no subsystems; reactions are grouped by the subsystem or pathway that their identifiers have in BiGG, VMH, KEGG or MetaCyc, so a group may be only a fragment of its pathway.

reaction | equation | compartment | EC | gene rule | PMID
25DKGLCNtex: 2 5 diketo D gluconate transport via diffusion  extracellular to periplasm | 2,5-diketo-D-gluconate [extracellular space] <-> 2,5-diketo-D-gluconate [periplasm] | several | - | - | -
ADNtex: Adenosine transport via diffusion (extracellular to periplasm) | Adenosine [extracellular space] <-> Adenosine [periplasm] | several | - | - | -
COt_1: Co transport via diffusion (extracellular to periplasm) | Carbon monoxide [extracellular space] <-> Carbon monoxide [periplasm] | several | - | none (spontaneous) | -
CREATtex: Creatine transport via diffusion  extracellular to periplasm | Creatine cytosol [extracellular space] <-> Creatine cytosol [periplasm] | several | - | - | -
FE3DCITtonex: Ferric-dicitrate transport via ton system (extracellular) | Fe(III)dicitrate [extracellular space] + H+ [periplasm] -> Fe(III)dicitrate [periplasm] + H+ [cytosol] | several | - | - | -
FEENTERtonex: Fe-enterobactin transport via ton system (extracellular) | Fe-enterobactin [extracellular space] + H+ [periplasm] -> Fe-enterobactin [periplasm] + H+ [cytosol] | several | - | - | -
GLUTARtex: Glutarate transport via diffusion  extracellular to periplasm | Glutarate [extracellular space] <-> Glutarate [periplasm] | several | - | - | -
HCO3tex: Bicarbonate transport via diffusion (extracellular to periplasm) | Bicarbonate [extracellular space] <-> Bicarbonate [periplasm] | several | - | - | -
IND3ACtex: Indole 3 acetate transport  exterior | Indole 3 acetate [periplasm] <-> Indole 3 acetate [extracellular space] | several | - | - | -
MALTHXtexi: Maltohexaose transport via diffusion (extracellular to periplasm) irreversible | Maltohexaose [extracellular space] -> Maltohexaose [periplasm] | several | - | - | -
MALTtexi: MaltoseMaltotriose transport via diffusion (extracellular to periplasm) irreversible | Maltose [extracellular space] -> Maltose [periplasm] | several | - | - | -
PEALtex: Phenylethanol transport difusion | Phenylethyl alcohol [extracellular space] <-> Phenylethyl alcohol [periplasm] | several | - | - | -
RHA140tex: R 3 Hydroxy acid transport diffusion C140  extracellularperiplasm | 3 Hydroxytetradecanoic acid [periplasm] <-> 3 Hydroxytetradecanoic acid [extracellular space] | several | - | - | -
RHA60tex: R 3 Hydroxy acid transport diffusion C60  extracellular to periplasm | 3 hydroxyhexanoic acid [periplasm] <-> 3 hydroxyhexanoic acid [extracellular space] | several | - | - | -
RHA80tex: R 3 Hydroxy acid transport diffusion C80  extracellular to periplasm | 3 hydroxyoctanoic acid [periplasm] <-> 3 hydroxyoctanoic acid [extracellular space] | several | - | - | -
SALCHS4FEtonex: Salmochelin S4 Fe III transport via ton system extracellular | H+ [periplasm] + Salmochelin-S4-Fe-III [extracellular space] -> H+ [cytosol] + Salmochelin-S4-Fe-III [periplasm] | several | - | - | -
TNTtex: Trinitrotoluene transport via diffusion  extracellular to periplasm  irreversible | 2 4 6 Trinitrotoluene [extracellular space] -> 2 4 6 Trinitrotoluene [periplasm] | several | - | - | -
URItex: Uridine transport via diffusion (extracellular to periplasm) | Uridine [extracellular space] <-> Uridine [periplasm] | several | - | - | -